One subsystem of starting_model (opencobra/cobratoolbox), a genome-scale metabolic model of Homo sapiens: 27 reactions and 6 genes.

- H2O + heparan sulfate proteoglycan → protein-linked serine residue (glycosaminoglycan attachment site) + heparan sulfate, free chain in the lysosome. Heparan sulfate proteoglycan protease, lysosome (endosome), no gene assigned.
- H2O + heparan sulfate, free chain ⇌ proton + Sulfate + heparan sulfate, degradation product 1 in the lysosome. N-acetylglucosamine-6-sulfatase, lysosomal, encoded by GNS.
- H2O + heparan sulfate, degradation product 1 → proton + Sulfate + heparan sulfate, degradation product 2 in the lysosome. Heparan-N-sulfatase, lysosomal, encoded by SGSH.
- Acetyl-CoA [cytosol] + heparan sulfate, degradation product 2 [lysosome] → Coenzyme A [cytosol] + proton [lysosome] + heparan sulfate, degradation product 3 [lysosome]. Heparan-glucosaminide N-acetyltransferase, lysosomal, no gene assigned.
- H2O + heparan sulfate, degradation product 3 → N-Acetyl-D-glucosamine + heparan sulfate, degradation product 4 in the lysosome. Alpha-N-acetylglucosaminidase, lysosomal, encoded by NAGLU.
- H2O + heparan sulfate, degradation product 4 → heparan sulfate, degradation product 5 + L-Iduronate in the lysosome. Alpha-L-iduronidase, lysosomal, encoded by IDUA.
- H2O + heparan sulfate, degradation product 5 ⇌ proton + Sulfate + heparan sulfate, degradation product 6 in the lysosome. N-acetylglucosamine-6-sulfatase, lysosomal, encoded by GNS.
- H2O + heparan sulfate, degradation product 6 → proton + Sulfate + heparan sulfate, degradation product 7 in the lysosome. Heparan-N-sulfatase, lysosomal, encoded by SGSH.
- Acetyl-CoA [cytosol] + heparan sulfate, degradation product 7 [lysosome] → Coenzyme A [cytosol] + proton [lysosome] + heparan sulfate, degradation product 8 [lysosome]. Heparan-glucosaminide N-acetyltransferase, lysosomal, no gene assigned.
- H2O + heparan sulfate, degradation product 8 → N-Acetyl-D-glucosamine + heparan sulfate, degradation product 9 in the lysosome. Alpha-N-acetylglucosaminidase, lysosomal, encoded by NAGLU.
- H2O + heparan sulfate, degradation product 9 → D-Glucuronate + heparan sulfate, degradation product 10 in the lysosome. Beta-glucuronidase, lysosomal, encoded by GUSB.
- H2O + heparan sulfate, degradation product 10 ⇌ proton + Sulfate + heparan sulfate, degradation product 11 in the lysosome. N-acetylglucosamine-3-sulfatase, lysosomal, no gene assigned.
- H2O + heparan sulfate, degradation product 11 ⇌ proton + Sulfate + heparan sulfate, degradation product 12 in the lysosome. N-acetylglucosamine-6-sulfatase, lysosomal, encoded by GNS.
- H2O + heparan sulfate, degradation product 12 → proton + Sulfate + heparan sulfate, degradation product 13 in the lysosome. Heparan-N-sulfatase, lysosomal, encoded by SGSH.
- Acetyl-CoA [cytosol] + heparan sulfate, degradation product 13 [lysosome] → Coenzyme A [cytosol] + proton [lysosome] + heparan sulfate, degradation product 14 [lysosome]. Heparan-glucosaminide N-acetyltransferase, lysosomal, no gene assigned.
- H2O + heparan sulfate, degradation product 14 → N-Acetyl-D-glucosamine + heparan sulfate, degradation product 15 in the lysosome. Alpha-N-acetylglucosaminidase, lysosomal, encoded by NAGLU.
- H2O + heparan sulfate, degradation product 15 → proton + Sulfate + heparan sulfate, degradation product 16 in the lysosome. Iduronate-2-sulfatase, lysosomal, encoded by (IDS) or (IDS).
- H2O + heparan sulfate, degradation product 16 → L-Iduronate + heparan sulfate, degradation product 17 in the lysosome. Alpha-L-iduronidase, lysosomal, encoded by IDUA.
- H2O + heparan sulfate, degradation product 17 ⇌ proton + Sulfate + heparan sulfate, degradation product 18 in the lysosome. N-acetylglucosamine-3-sulfatase, lysosomal, no gene assigned.
- H2O + heparan sulfate, degradation product 18 → proton + Sulfate + heparan sulfate, degradation product 19 in the lysosome. Heparan-N-sulfatase, lysosomal, encoded by SGSH.
- Acetyl-CoA [cytosol] + heparan sulfate, degradation product 19 [lysosome] → Coenzyme A [cytosol] + proton [lysosome] + heparan sulfate, degradation product 20 [lysosome]. Heparan-glucosaminide N-acetyltransferase, lysosomal, no gene assigned.
- H2O + heparan sulfate, degradation product 20 → N-Acetyl-D-glucosamine + IdoA2S-beta-1,4-GlcNAc(3S)-alpha-1,4-GlcA-beta-1,3-Gal-beta-1,3-Gal-beta-1,4-Xylose in the lysosome. Alpha-N-acetylglucosaminidase, lysosomal, encoded by NAGLU.
- H2O + IdoA2S-beta-1,4-GlcNAc(3S)-alpha-1,4-GlcA-beta-1,3-Gal-beta-1,3-Gal-beta-1,4-Xylose → proton + Sulfate + IdoA-beta-1,4-GlcNAc(3S)-alpha-1,4-GlcA-beta-1,3-Gal-beta-1,3-Gal-beta-1,4-Xylose in the lysosome. Iduronate-2-sulfatase, lysosomal, encoded by (IDS) or (IDS).
- H2O + IdoA-beta-1,4-GlcNAc(3S)-alpha-1,4-GlcA-beta-1,3-Gal-beta-1,3-Gal-beta-1,4-Xylose → L-Iduronate + GlcNAc(3S)-alpha-1,4-GlcA-beta-1,3-Gal-beta-1,3-Gal-beta-1,4-Xylose in the lysosome. Alpha-L-iduronidase, lysosomal, encoded by IDUA.
- H2O + GlcNAc(3S)-alpha-1,4-GlcA-beta-1,3-Gal-beta-1,3-Gal-beta-1,4-Xylose ⇌ proton + Sulfate + GlcNAc-GlcA-(Gal)2-Xyl in the lysosome. N-acetylglucosamine-3-sulfatase, lysosomal, no gene assigned.
- H2O + GlcNAc-GlcA-(Gal)2-Xyl → N-Acetyl-D-glucosamine + GlcA-beta-1,3-Gal-beta-1,3-Gal-beta-1,4-Xylose in the lysosome. Alpha-N-acetylglucosaminidase, lysosomal, encoded by NAGLU.
- 3 H2O + GlcA-beta-1,3-Gal-beta-1,3-Gal-beta-1,4-Xylose → 2 D-Galactose + D-Glucuronate + aldehydo-D-xylose in the lysosome. Degradation of proteoglycan linkage region, lysosomal, no gene assigned.

Subsystem: Heparan sulfate degradation